# Probable phospholipid-transporting ATPase IC (gene ATP8B1, UniProt O43520, HMDBP01192, locus 18q21-q22|18q21.31); also called ATPase class I type 8B member 1, Familial intrahepatic cholestasis type 1 (part 13 of 22)

Organism: Homo sapiens

## Associated metabolites
PA(18:0/20:4(5Z,7E,11Z,14Z)-OH(9)); PA(18:0/20:4(5Z,8Z,10E,14Z)-OH(12S)); PA(18:0/20:4(5Z,8Z,11Z,13E)+=O(15)); PA(18:0/20:4(5Z,8Z,11Z,13E)-OH(15S)); PA(18:0/20:4(5Z,8Z,11Z,14Z)); PA(18:0/20:4(5Z,8Z,11Z,14Z)-OH(16R)); PA(18:0/20:4(5Z,8Z,11Z,14Z)-OH(17)); PA(18:0/20:4(5Z,8Z,11Z,14Z)-OH(18R)); PA(18:0/20:4(5Z,8Z,11Z,14Z)-OH(19S)); PA(18:0/20:4(5Z,8Z,11Z,14Z)-OH(20)); PA(18:0/20:4(6E,8Z,11Z,13E)-2OH(5S,15S)); PA(18:0/20:4(6E,8Z,11Z,14Z)+=O(5)); PA(18:0/20:4(6E,8Z,11Z,14Z)-OH(5S)); PA(18:0/20:4(6Z,8E,10E,14Z)-2OH(5S,12R)); PA(18:0/20:4(7E,9E,11Z,13E)-3OH(5S,6R,15S)); PA(18:0/20:4(8Z,11Z,14Z,17Z)); PA(18:0/20:4(8Z,11Z,14Z,17Z)-2OH(5S,6R)); PA(18:0/20:5(5Z,8Z,10E,14Z,17Z)-OH(12)); PA(18:0/20:5(5Z,8Z,11Z,14Z,16E)-OH(18)); PA(18:0/20:5(5Z,8Z,11Z,14Z,16E)-OH(18R)); PA(18:0/20:5(5Z,8Z,11Z,14Z,17Z)); PA(18:0/20:5(6E,8Z,11Z,14Z,17Z)-OH(5)); PA(18:0/20:5(7Z,9Z,11E,13E,17Z)-3OH(5,6,15)); PA(18:0/22:0); PA(18:0/22:1(13Z)); PA(18:0/22:2(13Z,16Z)); PA(18:0/22:4(7Z,10Z,13Z,16Z)); PA(18:0/22:5(4Z,7Z,10Z,13Z,16Z)); PA(18:0/22:5(4Z,7Z,10Z,13Z,19Z)-O(16,17)); PA(18:0/22:5(7Z,10Z,13Z,16Z,19Z)); PA(18:0/22:6(4Z,7Z,10Z,12E,16Z,19Z)-OH(14)); PA(18:0/22:6(4Z,7Z,10Z,13E,15E,19Z)-OH(17)); PA(18:0/22:6(4Z,7Z,10Z,13Z,16Z,19Z)); PA(18:0/22:6(4Z,7Z,11E,13Z,15E,19Z)-2OH(10S,17)); PA(18:0/22:6(4Z,8Z,10Z,13Z,16Z,19Z)-OH(7)); PA(18:0/22:6(5Z,7Z,10Z,13Z,16Z,19Z)-OH(4)); PA(18:0/22:6(5Z,8E,10Z,13Z,15E,19Z)-2OH(7S, 17S)); PA(18:0/24:0); PA(18:0/24:1(15Z)); PA(18:0/5-iso PGF2VI); PA(18:0/6 keto-PGF1alpha); PA(18:0/LTE4); PA(18:0/PGD1); PA(18:0/PGD2); PA(18:0/PGE1); PA(18:0/PGE2); PA(18:0/PGF1alpha); PA(18:0/PGF2alpha); PA(18:0/PGJ2); PA(18:0/TXB2); PA(18:1(11Z)/14:0); PA(18:1(11Z)/14:1(9Z)); PA(18:1(11Z)/15:0); PA(18:1(11Z)/16:0); PA(18:1(11Z)/16:1(9Z)); PA(18:1(11Z)/18:0); PA(18:1(11Z)/18:1(12Z)-2OH(9,10)); PA(18:1(11Z)/18:1(12Z)-O(9S,10R)); PA(18:1(11Z)/18:1(9Z)-O(12,13)); PA(18:1(11Z)/18:2(10E,12Z)+=O(9)); PA(18:1(11Z)/18:2(9Z,11E)+=O(13)); PA(18:1(11Z)/18:2(9Z,12Z)); PA(18:1(11Z)/18:3(10,12,15)-OH(9)); PA(18:1(11Z)/18:3(6Z,9Z,12Z)); PA(18:1(11Z)/18:3(9,11,15)-OH(13)); PA(18:1(11Z)/18:3(9Z,12Z,15Z)); PA(18:1(11Z)/18:4(6Z,9Z,12Z,15Z)); PA(18:1(11Z)/20:0); PA(18:1(11Z)/20:1(11Z)); PA(18:1(11Z)/20:2(11Z,14Z)); PA(18:1(11Z)/20:3(5Z,11Z,14Z)-O(8,9)); PA(18:1(11Z)/20:3(5Z,8Z,11Z)); PA(18:1(11Z)/20:3(5Z,8Z,11Z)-O(14R,15S)); PA(18:1(11Z)/20:3(5Z,8Z,14Z)-O(11S,12R)); PA(18:1(11Z)/20:3(6,8,11)-OH(5)); PA(18:1(11Z)/20:3(8Z,11Z,14Z)); PA(18:1(11Z)/20:3(8Z,11Z,14Z)-2OH(5,6)); PA(18:1(11Z)/20:3(8Z,11Z,14Z)-O(5,6)); PA(18:1(11Z)/20:4(5E,8Z,12Z,14Z)-OH(11R)); PA(18:1(11Z)/20:4(5Z,7E,11Z,14Z)-OH(9)); PA(18:1(11Z)/20:4(5Z,8Z,10E,14Z)-OH(12S)); PA(18:1(11Z)/20:4(5Z,8Z,11Z,13E)+=O(15)); PA(18:1(11Z)/20:4(5Z,8Z,11Z,13E)-OH(15S)); PA(18:1(11Z)/20:4(5Z,8Z,11Z,14Z)); PA(18:1(11Z)/20:4(5Z,8Z,11Z,14Z)-OH(16R)); PA(18:1(11Z)/20:4(5Z,8Z,11Z,14Z)-OH(17)); PA(18:1(11Z)/20:4(5Z,8Z,11Z,14Z)-OH(18R)); PA(18:1(11Z)/20:4(5Z,8Z,11Z,14Z)-OH(19S)); PA(18:1(11Z)/20:4(5Z,8Z,11Z,14Z)-OH(20)); PA(18:1(11Z)/20:4(6E,8Z,11Z,13E)-2OH(5S,15S)); PA(18:1(11Z)/20:4(6E,8Z,11Z,14Z)+=O(5)); PA(18:1(11Z)/20:4(6E,8Z,11Z,14Z)-OH(5S)); PA(18:1(11Z)/20:4(6Z,8E,10E,14Z)-2OH(5S,12R)); PA(18:1(11Z)/20:4(7E,9E,11Z,13E)-3OH(5S,6R,15S)); PA(18:1(11Z)/20:4(8Z,11Z,14Z,17Z)); PA(18:1(11Z)/20:4(8Z,11Z,14Z,17Z)-2OH(5S,6R)); PA(18:1(11Z)/20:5(5Z,8Z,10E,14Z,17Z)-OH(12)); PA(18:1(11Z)/20:5(5Z,8Z,11Z,14Z,16E)-OH(18)); PA(18:1(11Z)/20:5(5Z,8Z,11Z,14Z,16E)-OH(18R)); PA(18:1(11Z)/20:5(5Z,8Z,11Z,14Z,17Z)); PA(18:1(11Z)/20:5(6E,8Z,11Z,14Z,17Z)-OH(5)); PA(18:1(11Z)/20:5(7Z,9Z,11E,13E,17Z)-3OH(5,6,15)); PA(18:1(11Z)/22:0); PA(18:1(11Z)/22:1(13Z)); PA(18:1(11Z)/22:2(13Z,16Z)); PA(18:1(11Z)/22:4(7Z,10Z,13Z,16Z)); PA(18:1(11Z)/22:5(4Z,7Z,10Z,13Z,16Z)); PA(18:1(11Z)/22:5(4Z,7Z,10Z,13Z,19Z)-O(16,17)); PA(18:1(11Z)/22:5(7Z,10Z,13Z,16Z,19Z)); PA(18:1(11Z)/22:6(4Z,7Z,10Z,12E,16Z,19Z)-OH(14)); PA(18:1(11Z)/22:6(4Z,7Z,10Z,13E,15E,19Z)-OH(17)); PA(18:1(11Z)/22:6(4Z,7Z,10Z,13Z,16Z,19Z)); PA(18:1(11Z)/22:6(4Z,7Z,11E,13Z,15E,19Z)-2OH(10S,17)); PA(18:1(11Z)/22:6(4Z,8Z,10Z,13Z,16Z,19Z)-OH(7)); PA(18:1(11Z)/22:6(5Z,7Z,10Z,13Z,16Z,19Z)-OH(4)); PA(18:1(11Z)/22:6(5Z,8E,10Z,13Z,15E,19Z)-2OH(7S, 17S)); PA(18:1(11Z)/24:0); PA(18:1(11Z)/24:1(15Z)); PA(18:1(11Z)/5-iso PGF2VI); PA(18:1(11Z)/6 keto-PGF1alpha); PA(18:1(11Z)/LTE4); PA(18:1(11Z)/PGD1); PA(18:1(11Z)/PGD2); PA(18:1(11Z)/PGE1); PA(18:1(11Z)/PGE2); PA(18:1(11Z)/PGF1alpha); PA(18:1(11Z)/PGF2alpha); PA(18:1(11Z)/PGJ2); PA(18:1(11Z)/TXB2); PA(18:1(12Z)-2OH(9,10)/10:0); PA(18:1(12Z)-2OH(9,10)/12:0); PA(18:1(12Z)-2OH(9,10)/13:0); PA(18:1(12Z)-2OH(9,10)/14:0); PA(18:1(12Z)-2OH(9,10)/14:1(9Z)); PA(18:1(12Z)-2OH(9,10)/15:0); PA(18:1(12Z)-2OH(9,10)/16:0); PA(18:1(12Z)-2OH(9,10)/16:1(9Z)); PA(18:1(12Z)-2OH(9,10)/17:0); PA(18:1(12Z)-2OH(9,10)/18:0); PA(18:1(12Z)-2OH(9,10)/18:1(11Z)); PA(18:1(12Z)-2OH(9,10)/18:1(9Z)); PA(18:1(12Z)-2OH(9,10)/18:2(9Z,11Z)); PA(18:1(12Z)-2OH(9,10)/18:2(9Z,12Z)); PA(18:1(12Z)-2OH(9,10)/18:3(6Z,9Z,12Z)); PA(18:1(12Z)-2OH(9,10)/18:3(9Z,12Z,15Z)); PA(18:1(12Z)-2OH(9,10)/18:4(6Z,9Z,12Z,15Z)); PA(18:1(12Z)-2OH(9,10)/19:0); PA(18:1(12Z)-2OH(9,10)/19:2(10Z,13Z)); PA(18:1(12Z)-2OH(9,10)/20:0); PA(18:1(12Z)-2OH(9,10)/20:1(11Z)); PA(18:1(12Z)-2OH(9,10)/20:2(11Z,14Z)); PA(18:1(12Z)-2OH(9,10)/20:3(5Z,8Z,11Z)); PA(18:1(12Z)-2OH(9,10)/20:3(8Z,11Z,14Z)); PA(18:1(12Z)-2OH(9,10)/20:4(5Z,8Z,11Z,14Z)); PA(18:1(12Z)-2OH(9,10)/20:4(8Z,11Z,14Z,17Z)); PA(18:1(12Z)-2OH(9,10)/20:5(5Z,8Z,11Z,14Z,17Z)); PA(18:1(12Z)-2OH(9,10)/21:0); PA(18:1(12Z)-2OH(9,10)/22:0); PA(18:1(12Z)-2OH(9,10)/22:1(13Z)); PA(18:1(12Z)-2OH(9,10)/22:2(13Z,16Z)); PA(18:1(12Z)-2OH(9,10)/22:4(7Z,10Z,13Z,16Z)); PA(18:1(12Z)-2OH(9,10)/22:5(4Z,7Z,10Z,13Z,16Z)); PA(18:1(12Z)-2OH(9,10)/22:5(7Z,10Z,13Z,16Z,19Z)); PA(18:1(12Z)-2OH(9,10)/22:6(4Z,7Z,10Z,13Z,16Z,19Z)); PA(18:1(12Z)-2OH(9,10)/24:0); PA(18:1(12Z)-2OH(9,10)/24:1(15Z)); PA(18:1(12Z)-2OH(9,10)/2:0); PA(18:1(12Z)-2OH(9,10)/8:0); PA(18:1(12Z)-2OH(9,10)/a-13:0); PA(18:1(12Z)-2OH(9,10)/a-15:0); PA(18:1(12Z)-2OH(9,10)/a-17:0); PA(18:1(12Z)-2OH(9,10)/a-21:0); PA(18:1(12Z)-2OH(9,10)/a-25:0); PA(18:1(12Z)-2OH(9,10)/i-12:0); PA(18:1(12Z)-2OH(9,10)/i-13:0); PA(18:1(12Z)-2OH(9,10)/i-14:0); PA(18:1(12Z)-2OH(9,10)/i-15:0); PA(18:1(12Z)-2OH(9,10)/i-16:0); PA(18:1(12Z)-2OH(9,10)/i-17:0); PA(18:1(12Z)-2OH(9,10)/i-18:0); PA(18:1(12Z)-2OH(9,10)/i-19:0); PA(18:1(12Z)-2OH(9,10)/i-20:0); PA(18:1(12Z)-2OH(9,10)/i-21:0); PA(18:1(12Z)-2OH(9,10)/i-22:0); PA(18:1(12Z)-2OH(9,10)/i-24:0); PA(18:1(12Z)-2OH(9,10)/P-16:0); PA(18:1(12Z)-O(9S,10R)/10:0); PA(18:1(12Z)-O(9S,10R)/12:0); PA(18:1(12Z)-O(9S,10R)/13:0); PA(18:1(12Z)-O(9S,10R)/14:0); PA(18:1(12Z)-O(9S,10R)/14:1(9Z)); PA(18:1(12Z)-O(9S,10R)/15:0); PA(18:1(12Z)-O(9S,10R)/16:0); PA(18:1(12Z)-O(9S,10R)/16:1(9Z)); PA(18:1(12Z)-O(9S,10R)/17:0); PA(18:1(12Z)-O(9S,10R)/18:0); PA(18:1(12Z)-O(9S,10R)/18:1(11Z)); PA(18:1(12Z)-O(9S,10R)/18:1(9Z)); PA(18:1(12Z)-O(9S,10R)/18:2(9Z,11Z)); PA(18:1(12Z)-O(9S,10R)/18:2(9Z,12Z)); PA(18:1(12Z)-O(9S,10R)/18:3(6Z,9Z,12Z)); PA(18:1(12Z)-O(9S,10R)/18:3(9Z,12Z,15Z)); PA(18:1(12Z)-O(9S,10R)/18:4(6Z,9Z,12Z,15Z)); PA(18:1(12Z)-O(9S,10R)/19:0); PA(18:1(12Z)-O(9S,10R)/19:2(10Z,13Z)); PA(18:1(12Z)-O(9S,10R)/20:0); PA(18:1(12Z)-O(9S,10R)/20:1(11Z)); PA(18:1(12Z)-O(9S,10R)/20:2(11Z,14Z)); PA(18:1(12Z)-O(9S,10R)/20:3(5Z,8Z,11Z)); PA(18:1(12Z)-O(9S,10R)/20:3(8Z,11Z,14Z)); PA(18:1(12Z)-O(9S,10R)/20:4(5Z,8Z,11Z,14Z)); PA(18:1(12Z)-O(9S,10R)/20:4(8Z,11Z,14Z,17Z)); PA(18:1(12Z)-O(9S,10R)/20:5(5Z,8Z,11Z,14Z,17Z)); PA(18:1(12Z)-O(9S,10R)/21:0); PA(18:1(12Z)-O(9S,10R)/22:0); PA(18:1(12Z)-O(9S,10R)/22:1(13Z)); PA(18:1(12Z)-O(9S,10R)/22:2(13Z,16Z)); PA(18:1(12Z)-O(9S,10R)/22:4(7Z,10Z,13Z,16Z)); PA(18:1(12Z)-O(9S,10R)/22:5(4Z,7Z,10Z,13Z,16Z)); PA(18:1(12Z)-O(9S,10R)/22:5(7Z,10Z,13Z,16Z,19Z)); PA(18:1(12Z)-O(9S,10R)/22:6(4Z,7Z,10Z,13Z,16Z,19Z)); PA(18:1(12Z)-O(9S,10R)/24:0); PA(18:1(12Z)-O(9S,10R)/24:1(15Z)); PA(18:1(12Z)-O(9S,10R)/2:0); PA(18:1(12Z)-O(9S,10R)/8:0); PA(18:1(12Z)-O(9S,10R)/a-13:0); PA(18:1(12Z)-O(9S,10R)/a-15:0); PA(18:1(12Z)-O(9S,10R)/a-17:0); PA(18:1(12Z)-O(9S,10R)/a-21:0); PA(18:1(12Z)-O(9S,10R)/a-25:0); PA(18:1(12Z)-O(9S,10R)/i-12:0); PA(18:1(12Z)-O(9S,10R)/i-13:0); PA(18:1(12Z)-O(9S,10R)/i-14:0); PA(18:1(12Z)-O(9S,10R)/i-15:0); PA(18:1(12Z)-O(9S,10R)/i-16:0); PA(18:1(12Z)-O(9S,10R)/i-17:0); PA(18:1(12Z)-O(9S,10R)/i-18:0); PA(18:1(12Z)-O(9S,10R)/i-19:0); PA(18:1(12Z)-O(9S,10R)/i-20:0); PA(18:1(12Z)-O(9S,10R)/i-21:0); PA(18:1(12Z)-O(9S,10R)/i-22:0); PA(18:1(12Z)-O(9S,10R)/i-24:0); PA(18:1(12Z)-O(9S,10R)/P-16:0); PA(18:1(9Z)-O(12,13)/10:0); PA(18:1(9Z)-O(12,13)/12:0); PA(18:1(9Z)-O(12,13)/13:0); PA(18:1(9Z)-O(12,13)/14:0); PA(18:1(9Z)-O(12,13)/14:1(9Z)); PA(18:1(9Z)-O(12,13)/15:0); PA(18:1(9Z)-O(12,13)/16:0); PA(18:1(9Z)-O(12,13)/16:1(9Z)); PA(18:1(9Z)-O(12,13)/17:0); PA(18:1(9Z)-O(12,13)/18:0); PA(18:1(9Z)-O(12,13)/18:1(11Z)); PA(18:1(9Z)-O(12,13)/18:1(9Z)); PA(18:1(9Z)-O(12,13)/18:2(9Z,11Z)); PA(18:1(9Z)-O(12,13)/18:2(9Z,12Z)); PA(18:1(9Z)-O(12,13)/18:3(6Z,9Z,12Z)); PA(18:1(9Z)-O(12,13)/18:3(9Z,12Z,15Z)); PA(18:1(9Z)-O(12,13)/18:4(6Z,9Z,12Z,15Z)); PA(18:1(9Z)-O(12,13)/19:0); PA(18:1(9Z)-O(12,13)/19:2(10Z,13Z)); PA(18:1(9Z)-O(12,13)/20:0); PA(18:1(9Z)-O(12,13)/20:1(11Z)); PA(18:1(9Z)-O(12,13)/20:2(11Z,14Z)); PA(18:1(9Z)-O(12,13)/20:3(5Z,8Z,11Z)); PA(18:1(9Z)-O(12,13)/20:3(8Z,11Z,14Z)); PA(18:1(9Z)-O(12,13)/20:4(5Z,8Z,11Z,14Z)); PA(18:1(9Z)-O(12,13)/20:4(8Z,11Z,14Z,17Z)); PA(18:1(9Z)-O(12,13)/20:5(5Z,8Z,11Z,14Z,17Z)); PA(18:1(9Z)-O(12,13)/21:0); PA(18:1(9Z)-O(12,13)/22:0); PA(18:1(9Z)-O(12,13)/22:1(13Z)); PA(18:1(9Z)-O(12,13)/22:2(13Z,16Z)); PA(18:1(9Z)-O(12,13)/22:4(7Z,10Z,13Z,16Z)); PA(18:1(9Z)-O(12,13)/22:5(4Z,7Z,10Z,13Z,16Z)); PA(18:1(9Z)-O(12,13)/22:5(7Z,10Z,13Z,16Z,19Z)); PA(18:1(9Z)-O(12,13)/22:6(4Z,7Z,10Z,13Z,16Z,19Z)); PA(18:1(9Z)-O(12,13)/24:0); PA(18:1(9Z)-O(12,13)/24:1(15Z)); PA(18:1(9Z)-O(12,13)/2:0); PA(18:1(9Z)-O(12,13)/8:0); PA(18:1(9Z)-O(12,13)/a-13:0); PA(18:1(9Z)-O(12,13)/a-15:0); PA(18:1(9Z)-O(12,13)/a-17:0); PA(18:1(9Z)-O(12,13)/a-21:0); PA(18:1(9Z)-O(12,13)/a-25:0); PA(18:1(9Z)-O(12,13)/i-12:0); PA(18:1(9Z)-O(12,13)/i-13:0); PA(18:1(9Z)-O(12,13)/i-14:0); PA(18:1(9Z)-O(12,13)/i-15:0); PA(18:1(9Z)-O(12,13)/i-16:0); PA(18:1(9Z)-O(12,13)/i-17:0); PA(18:1(9Z)-O(12,13)/i-18:0); PA(18:1(9Z)-O(12,13)/i-19:0); PA(18:1(9Z)-O(12,13)/i-20:0); PA(18:1(9Z)-O(12,13)/i-21:0); PA(18:1(9Z)-O(12,13)/i-22:0); PA(18:1(9Z)-O(12,13)/i-24:0); PA(18:1(9Z)-O(12,13)/P-16:0); PA(18:1(9Z)/14:0); PA(18:1(9Z)/14:1(9Z)); PA(18:1(9Z)/15:0); PA(18:1(9Z)/16:0); PA(18:1(9Z)/16:1(9Z)); PA(18:1(9Z)/18:0); PA(18:1(9Z)/18:1(12Z)-2OH(9,10)); PA(18:1(9Z)/18:1(12Z)-O(9S,10R)); PA(18:1(9Z)/18:1(9Z)-O(12,13)); PA(18:1(9Z)/18:2(10E,12Z)+=O(9)); PA(18:1(9Z)/18:2(9Z,11E)+=O(13)); PA(18:1(9Z)/18:2(9Z,12Z)); PA(18:1(9Z)/18:3(10,12,15)-OH(9)); PA(18:1(9Z)/18:3(6Z,9Z,12Z)); PA(18:1(9Z)/18:3(9,11,15)-OH(13)); PA(18:1(9Z)/18:3(9Z,12Z,15Z)); PA(18:1(9Z)/18:4(6Z,9Z,12Z,15Z)); PA(18:1(9Z)/20:0); PA(18:1(9Z)/20:1(11Z)); PA(18:1(9Z)/20:2(11Z,14Z)); PA(18:1(9Z)/20:3(5Z,11Z,14Z)-O(8,9)); PA(18:1(9Z)/20:3(5Z,8Z,11Z)); PA(18:1(9Z)/20:3(5Z,8Z,11Z)-O(14R,15S)); PA(18:1(9Z)/20:3(5Z,8Z,14Z)-O(11S,12R)); PA(18:1(9Z)/20:3(6,8,11)-OH(5)); PA(18:1(9Z)/20:3(8Z,11Z,14Z)); PA(18:1(9Z)/20:3(8Z,11Z,14Z)-2OH(5,6)); PA(18:1(9Z)/20:3(8Z,11Z,14Z)-O(5,6)); PA(18:1(9Z)/20:4(5E,8Z,12Z,14Z)-OH(11R)); PA(18:1(9Z)/20:4(5Z,7E,11Z,14Z)-OH(9)); PA(18:1(9Z)/20:4(5Z,8Z,10E,14Z)-OH(12S)); PA(18:1(9Z)/20:4(5Z,8Z,11Z,13E)+=O(15)); PA(18:1(9Z)/20:4(5Z,8Z,11Z,13E)-OH(15S)); PA(18:1(9Z)/20:4(5Z,8Z,11Z,14Z)); PA(18:1(9Z)/20:4(5Z,8Z,11Z,14Z)-OH(16R)); PA(18:1(9Z)/20:4(5Z,8Z,11Z,14Z)-OH(17)); PA(18:1(9Z)/20:4(5Z,8Z,11Z,14Z)-OH(18R)); PA(18:1(9Z)/20:4(5Z,8Z,11Z,14Z)-OH(19S)); PA(18:1(9Z)/20:4(5Z,8Z,11Z,14Z)-OH(20)); PA(18:1(9Z)/20:4(6E,8Z,11Z,13E)-2OH(5S,15S)); PA(18:1(9Z)/20:4(6E,8Z,11Z,14Z)+=O(5)); PA(18:1(9Z)/20:4(6E,8Z,11Z,14Z)-OH(5S)); PA(18:1(9Z)/20:4(6Z,8E,10E,14Z)-2OH(5S,12R)); PA(18:1(9Z)/20:4(7E,9E,11Z,13E)-3OH(5S,6R,15S)); PA(18:1(9Z)/20:4(8Z,11Z,14Z,17Z)); PA(18:1(9Z)/20:4(8Z,11Z,14Z,17Z)-2OH(5S,6R)); PA(18:1(9Z)/20:5(5Z,8Z,10E,14Z,17Z)-OH(12)); PA(18:1(9Z)/20:5(5Z,8Z,11Z,14Z,16E)-OH(18)); PA(18:1(9Z)/20:5(5Z,8Z,11Z,14Z,16E)-OH(18R)); PA(18:1(9Z)/20:5(5Z,8Z,11Z,14Z,17Z)); PA(18:1(9Z)/20:5(6E,8Z,11Z,14Z,17Z)-OH(5)); PA(18:1(9Z)/20:5(7Z,9Z,11E,13E,17Z)-3OH(5,6,15)); PA(18:1(9Z)/22:0); PA(18:1(9Z)/22:1(13Z)); PA(18:1(9Z)/22:2(13Z,16Z)); PA(18:1(9Z)/22:4(7Z,10Z,13Z,16Z)); PA(18:1(9Z)/22:5(4Z,7Z,10Z,13Z,16Z)); PA(18:1(9Z)/22:5(4Z,7Z,10Z,13Z,19Z)-O(16,17)); PA(18:1(9Z)/22:5(7Z,10Z,13Z,16Z,19Z)); PA(18:1(9Z)/22:6(4Z,7Z,10Z,12E,16Z,19Z)-OH(14)); PA(18:1(9Z)/22:6(4Z,7Z,10Z,13E,15E,19Z)-OH(17)); PA(18:1(9Z)/22:6(4Z,7Z,10Z,13Z,16Z,19Z)); PA(18:1(9Z)/22:6(4Z,7Z,11E,13Z,15E,19Z)-2OH(10S,17)); PA(18:1(9Z)/22:6(4Z,8Z,10Z,13Z,16Z,19Z)-OH(7)); PA(18:1(9Z)/22:6(5Z,7Z,10Z,13Z,16Z,19Z)-OH(4)); PA(18:1(9Z)/22:6(5Z,8E,10Z,13Z,15E,19Z)-2OH(7S, 17S)); PA(18:1(9Z)/24:0); PA(18:1(9Z)/24:1(15Z)); PA(18:1(9Z)/5-iso PGF2VI); PA(18:1(9Z)/6 keto-PGF1alpha); PA(18:1(9Z)/LTE4); PA(18:1(9Z)/PGD1); PA(18:1(9Z)/PGD2); PA(18:1(9Z)/PGE1); PA(18:1(9Z)/PGE2); PA(18:1(9Z)/PGF1alpha); PA(18:1(9Z)/PGF2alpha); PA(18:1(9Z)/PGJ2); PA(18:1(9Z)/TXB2); PA(18:2(10E,12Z)+=O(9)/10:0); PA(18:2(10E,12Z)+=O(9)/12:0); PA(18:2(10E,12Z)+=O(9)/13:0); PA(18:2(10E,12Z)+=O(9)/14:0); PA(18:2(10E,12Z)+=O(9)/14:1(9Z)); PA(18:2(10E,12Z)+=O(9)/15:0); PA(18:2(10E,12Z)+=O(9)/16:0); PA(18:2(10E,12Z)+=O(9)/16:1(9Z)); PA(18:2(10E,12Z)+=O(9)/17:0); PA(18:2(10E,12Z)+=O(9)/18:0); PA(18:2(10E,12Z)+=O(9)/18:1(11Z)); PA(18:2(10E,12Z)+=O(9)/18:1(9Z)); PA(18:2(10E,12Z)+=O(9)/18:2(9Z,11Z)); PA(18:2(10E,12Z)+=O(9)/18:2(9Z,12Z)); PA(18:2(10E,12Z)+=O(9)/18:3(6Z,9Z,12Z)); PA(18:2(10E,12Z)+=O(9)/18:3(9Z,12Z,15Z)); PA(18:2(10E,12Z)+=O(9)/18:4(6Z,9Z,12Z,15Z)); PA(18:2(10E,12Z)+=O(9)/19:0); PA(18:2(10E,12Z)+=O(9)/19:2(10Z,13Z)); PA(18:2(10E,12Z)+=O(9)/20:0); PA(18:2(10E,12Z)+=O(9)/20:1(11Z)); PA(18:2(10E,12Z)+=O(9)/20:2(11Z,14Z)); PA(18:2(10E,12Z)+=O(9)/20:3(5Z,8Z,11Z)); PA(18:2(10E,12Z)+=O(9)/20:3(8Z,11Z,14Z)); PA(18:2(10E,12Z)+=O(9)/20:4(5Z,8Z,11Z,14Z)); PA(18:2(10E,12Z)+=O(9)/20:4(8Z,11Z,14Z,17Z)); PA(18:2(10E,12Z)+=O(9)/20:5(5Z,8Z,11Z,14Z,17Z)); PA(18:2(10E,12Z)+=O(9)/21:0); PA(18:2(10E,12Z)+=O(9)/22:0); PA(18:2(10E,12Z)+=O(9)/22:1(13Z)); PA(18:2(10E,12Z)+=O(9)/22:2(13Z,16Z)); PA(18:2(10E,12Z)+=O(9)/22:4(7Z,10Z,13Z,16Z)); PA(18:2(10E,12Z)+=O(9)/22:5(4Z,7Z,10Z,13Z,16Z)); PA(18:2(10E,12Z)+=O(9)/22:5(7Z,10Z,13Z,16Z,19Z)); PA(18:2(10E,12Z)+=O(9)/22:6(4Z,7Z,10Z,13Z,16Z,19Z)); PA(18:2(10E,12Z)+=O(9)/24:0); PA(18:2(10E,12Z)+=O(9)/24:1(15Z)); PA(18:2(10E,12Z)+=O(9)/2:0); PA(18:2(10E,12Z)+=O(9)/8:0); PA(18:2(10E,12Z)+=O(9)/a-13:0); PA(18:2(10E,12Z)+=O(9)/a-15:0); PA(18:2(10E,12Z)+=O(9)/a-17:0); PA(18:2(10E,12Z)+=O(9)/a-21:0); PA(18:2(10E,12Z)+=O(9)/a-25:0); PA(18:2(10E,12Z)+=O(9)/i-12:0); PA(18:2(10E,12Z)+=O(9)/i-13:0); PA(18:2(10E,12Z)+=O(9)/i-14:0); PA(18:2(10E,12Z)+=O(9)/i-15:0); PA(18:2(10E,12Z)+=O(9)/i-16:0); PA(18:2(10E,12Z)+=O(9)/i-17:0); PA(18:2(10E,12Z)+=O(9)/i-18:0); PA(18:2(10E,12Z)+=O(9)/i-19:0); PA(18:2(10E,12Z)+=O(9)/i-20:0); PA(18:2(10E,12Z)+=O(9)/i-21:0); PA(18:2(10E,12Z)+=O(9)/i-22:0); PA(18:2(10E,12Z)+=O(9)/i-24:0); PA(18:2(10E,12Z)+=O(9)/P-16:0); PA(18:2(9Z,11E)+=O(13)/10:0); PA(18:2(9Z,11E)+=O(13)/12:0); PA(18:2(9Z,11E)+=O(13)/13:0); PA(18:2(9Z,11E)+=O(13)/14:0); PA(18:2(9Z,11E)+=O(13)/14:1(9Z)); PA(18:2(9Z,11E)+=O(13)/15:0); PA(18:2(9Z,11E)+=O(13)/16:0); PA(18:2(9Z,11E)+=O(13)/16:1(9Z)); PA(18:2(9Z,11E)+=O(13)/17:0); PA(18:2(9Z,11E)+=O(13)/18:0); PA(18:2(9Z,11E)+=O(13)/18:1(11Z)); PA(18:2(9Z,11E)+=O(13)/18:1(9Z)); PA(18:2(9Z,11E)+=O(13)/18:2(9Z,11Z)); PA(18:2(9Z,11E)+=O(13)/18:2(9Z,12Z)); PA(18:2(9Z,11E)+=O(13)/18:3(6Z,9Z,12Z)); PA(18:2(9Z,11E)+=O(13)/18:3(9Z,12Z,15Z)); PA(18:2(9Z,11E)+=O(13)/18:4(6Z,9Z,12Z,15Z)); PA(18:2(9Z,11E)+=O(13)/19:0); PA(18:2(9Z,11E)+=O(13)/19:2(10Z,13Z)); PA(18:2(9Z,11E)+=O(13)/20:0); PA(18:2(9Z,11E)+=O(13)/20:1(11Z)); PA(18:2(9Z,11E)+=O(13)/20:2(11Z,14Z)); PA(18:2(9Z,11E)+=O(13)/20:3(5Z,8Z,11Z)); PA(18:2(9Z,11E)+=O(13)/20:3(8Z,11Z,14Z)); PA(18:2(9Z,11E)+=O(13)/20:4(5Z,8Z,11Z,14Z)); PA(18:2(9Z,11E)+=O(13)/20:4(8Z,11Z,14Z,17Z)); PA(18:2(9Z,11E)+=O(13)/20:5(5Z,8Z,11Z,14Z,17Z)); PA(18:2(9Z,11E)+=O(13)/21:0); PA(18:2(9Z,11E)+=O(13)/22:0); PA(18:2(9Z,11E)+=O(13)/22:1(13Z)); PA(18:2(9Z,11E)+=O(13)/22:2(13Z,16Z)); PA(18:2(9Z,11E)+=O(13)/22:4(7Z,10Z,13Z,16Z)); PA(18:2(9Z,11E)+=O(13)/22:5(4Z,7Z,10Z,13Z,16Z)); PA(18:2(9Z,11E)+=O(13)/22:5(7Z,10Z,13Z,16Z,19Z)); PA(18:2(9Z,11E)+=O(13)/22:6(4Z,7Z,10Z,13Z,16Z,19Z)); PA(18:2(9Z,11E)+=O(13)/24:0); PA(18:2(9Z,11E)+=O(13)/24:1(15Z)); PA(18:2(9Z,11E)+=O(13)/2:0); PA(18:2(9Z,11E)+=O(13)/8:0); PA(18:2(9Z,11E)+=O(13)/a-13:0); PA(18:2(9Z,11E)+=O(13)/a-15:0); PA(18:2(9Z,11E)+=O(13)/a-17:0); PA(18:2(9Z,11E)+=O(13)/a-21:0); PA(18:2(9Z,11E)+=O(13)/a-25:0); PA(18:2(9Z,11E)+=O(13)/i-12:0); PA(18:2(9Z,11E)+=O(13)/i-13:0); PA(18:2(9Z,11E)+=O(13)/i-14:0); PA(18:2(9Z,11E)+=O(13)/i-15:0); PA(18:2(9Z,11E)+=O(13)/i-16:0); PA(18:2(9Z,11E)+=O(13)/i-17:0); PA(18:2(9Z,11E)+=O(13)/i-18:0); PA(18:2(9Z,11E)+=O(13)/i-19:0); PA(18:2(9Z,11E)+=O(13)/i-20:0); PA(18:2(9Z,11E)+=O(13)/i-21:0); PA(18:2(9Z,11E)+=O(13)/i-22:0); PA(18:2(9Z,11E)+=O(13)/i-24:0); PA(18:2(9Z,11E)+=O(13)/P-16:0); PA(18:2(9Z,11Z)/18:1(12Z)-2OH(9,10)); PA(18:2(9Z,11Z)/18:1(12Z)-O(9S,10R)); PA(18:2(9Z,11Z)/18:1(9Z)-O(12,13)); PA(18:2(9Z,11Z)/18:2(10E,12Z)+=O(9)); PA(18:2(9Z,11Z)/18:2(9Z,11E)+=O(13)); PA(18:2(9Z,11Z)/18:3(10,12,15)-OH(9)); PA(18:2(9Z,11Z)/18:3(9,11,15)-OH(13)); PA(18:2(9Z,11Z)/20:3(5Z,11Z,14Z)-O(8,9)); PA(18:2(9Z,11Z)/20:3(5Z,8Z,11Z)-O(14R,15S)); PA(18:2(9Z,11Z)/20:3(5Z,8Z,14Z)-O(11S,12R)); PA(18:2(9Z,11Z)/20:3(6,8,11)-OH(5)); PA(18:2(9Z,11Z)/20:3(8Z,11Z,14Z)-2OH(5,6)); PA(18:2(9Z,11Z)/20:3(8Z,11Z,14Z)-O(5,6)); PA(18:2(9Z,11Z)/20:4(5E,8Z,12Z,14Z)-OH(11R)); PA(18:2(9Z,11Z)/20:4(5Z,7E,11Z,14Z)-OH(9)); PA(18:2(9Z,11Z)/20:4(5Z,8Z,10E,14Z)-OH(12S)); PA(18:2(9Z,11Z)/20:4(5Z,8Z,11Z,13E)+=O(15)); PA(18:2(9Z,11Z)/20:4(5Z,8Z,11Z,13E)-OH(15S)); PA(18:2(9Z,11Z)/20:4(5Z,8Z,11Z,14Z)-OH(16R)); PA(18:2(9Z,11Z)/20:4(5Z,8Z,11Z,14Z)-OH(17)); PA(18:2(9Z,11Z)/20:4(5Z,8Z,11Z,14Z)-OH(18R)); PA(18:2(9Z,11Z)/20:4(5Z,8Z,11Z,14Z)-OH(19S)); PA(18:2(9Z,11Z)/20:4(5Z,8Z,11Z,14Z)-OH(20)); PA(18:2(9Z,11Z)/20:4(6E,8Z,11Z,13E)-2OH(5S,15S)); PA(18:2(9Z,11Z)/20:4(6E,8Z,11Z,14Z)+=O(5)); PA(18:2(9Z,11Z)/20:4(6E,8Z,11Z,14Z)-OH(5S)); PA(18:2(9Z,11Z)/20:4(6Z,8E,10E,14Z)-2OH(5S,12R)); PA(18:2(9Z,11Z)/20:4(7E,9E,11Z,13E)-3OH(5S,6R,15S)); PA(18:2(9Z,11Z)/20:4(8Z,11Z,14Z,17Z)-2OH(5S,6R)); PA(18:2(9Z,11Z)/20:5(5Z,8Z,10E,14Z,17Z)-OH(12)); PA(18:2(9Z,11Z)/20:5(5Z,8Z,11Z,14Z,16E)-OH(18)); PA(18:2(9Z,11Z)/20:5(5Z,8Z,11Z,14Z,16E)-OH(18R)); PA(18:2(9Z,11Z)/20:5(6E,8Z,11Z,14Z,17Z)-OH(5)); PA(18:2(9Z,11Z)/20:5(7Z,9Z,11E,13E,17Z)-3OH(5,6,15)); PA(18:2(9Z,11Z)/22:5(4Z,7Z,10Z,13Z,19Z)-O(16,17)); PA(18:2(9Z,11Z)/22:6(4Z,7Z,10Z,12E,16Z,19Z)-OH(14)); PA(18:2(9Z,11Z)/22:6(4Z,7Z,10Z,13E,15E,19Z)-OH(17)); PA(18:2(9Z,11Z)/22:6(4Z,7Z,11E,13Z,15E,19Z)-2OH(10S,17)); PA(18:2(9Z,11Z)/22:6(4Z,8Z,10Z,13Z,16Z,19Z)-OH(7)); PA(18:2(9Z,11Z)/22:6(5Z,7Z,10Z,13Z,16Z,19Z)-OH(4)); PA(18:2(9Z,11Z)/22:6(5Z,8E,10Z,13Z,15E,19Z)-2OH(7S, 17S)); PA(18:2(9Z,11Z)/5-iso PGF2VI); PA(18:2(9Z,11Z)/6 keto-PGF1alpha); PA(18:2(9Z,11Z)/LTE4); PA(18:2(9Z,11Z)/PGD1); PA(18:2(9Z,11Z)/PGD2); PA(18:2(9Z,11Z)/PGE1); PA(18:2(9Z,11Z)/PGE2); PA(18:2(9Z,11Z)/PGF1alpha); PA(18:2(9Z,11Z)/PGF2alpha); PA(18:2(9Z,11Z)/PGJ2); PA(18:2(9Z,11Z)/TXB2); PA(18:2(9Z,12Z)/14:0); PA(18:2(9Z,12Z)/14:1(9Z)); PA(18:2(9Z,12Z)/15:0); PA(18:2(9Z,12Z)/16:0); PA(18:2(9Z,12Z)/16:1(9Z)); PA(18:2(9Z,12Z)/18:0); PA(18:2(9Z,12Z)/18:1(11Z)); PA(18:2(9Z,12Z)/18:1(12Z)-2OH(9,10)); PA(18:2(9Z,12Z)/18:1(12Z)-O(9S,10R)); PA(18:2(9Z,12Z)/18:1(9Z)); PA(18:2(9Z,12Z)/18:1(9Z)-O(12,13)); PA(18:2(9Z,12Z)/18:2(10E,12Z)+=O(9)); PA(18:2(9Z,12Z)/18:2(9Z,11E)+=O(13)); PA(18:2(9Z,12Z)/18:2(9Z,12Z)); PA(18:2(9Z,12Z)/18:3(10,12,15)-OH(9)); PA(18:2(9Z,12Z)/18:3(6Z,9Z,12Z)); PA(18:2(9Z,12Z)/18:3(9,11,15)-OH(13)); PA(18:2(9Z,12Z)/18:3(9Z,12Z,15Z)); PA(18:2(9Z,12Z)/18:4(6Z,9Z,12Z,15Z)); PA(18:2(9Z,12Z)/20:0); PA(18:2(9Z,12Z)/20:1(11Z)); PA(18:2(9Z,12Z)/20:2(11Z,14Z)); PA(18:2(9Z,12Z)/20:3(5Z,11Z,14Z)-O(8,9)); PA(18:2(9Z,12Z)/20:3(5Z,8Z,11Z)); PA(18:2(9Z,12Z)/20:3(5Z,8Z,11Z)-O(14R,15S)); PA(18:2(9Z,12Z)/20:3(5Z,8Z,14Z)-O(11S,12R)); PA(18:2(9Z,12Z)/20:3(6,8,11)-OH(5)); PA(18:2(9Z,12Z)/20:3(8Z,11Z,14Z)); PA(18:2(9Z,12Z)/20:3(8Z,11Z,14Z)-2OH(5,6)); PA(18:2(9Z,12Z)/20:3(8Z,11Z,14Z)-O(5,6)); PA(18:2(9Z,12Z)/20:4(5E,8Z,12Z,14Z)-OH(11R)); PA(18:2(9Z,12Z)/20:4(5Z,7E,11Z,14Z)-OH(9)); PA(18:2(9Z,12Z)/20:4(5Z,8Z,10E,14Z)-OH(12S)); PA(18:2(9Z,12Z)/20:4(5Z,8Z,11Z,13E)+=O(15)); PA(18:2(9Z,12Z)/20:4(5Z,8Z,11Z,13E)-OH(15S)); PA(18:2(9Z,12Z)/20:4(5Z,8Z,11Z,14Z)); PA(18:2(9Z,12Z)/20:4(5Z,8Z,11Z,14Z)-OH(16R)); PA(18:2(9Z,12Z)/20:4(5Z,8Z,11Z,14Z)-OH(17)); PA(18:2(9Z,12Z)/20:4(5Z,8Z,11Z,14Z)-OH(18R)); PA(18:2(9Z,12Z)/20:4(5Z,8Z,11Z,14Z)-OH(19S)); PA(18:2(9Z,12Z)/20:4(5Z,8Z,11Z,14Z)-OH(20)); PA(18:2(9Z,12Z)/20:4(6E,8Z,11Z,13E)-2OH(5S,15S)); PA(18:2(9Z,12Z)/20:4(6E,8Z,11Z,14Z)+=O(5)); PA(18:2(9Z,12Z)/20:4(6E,8Z,11Z,14Z)-OH(5S)); PA(18:2(9Z,12Z)/20:4(6Z,8E,10E,14Z)-2OH(5S,12R)); PA(18:2(9Z,12Z)/20:4(7E,9E,11Z,13E)-3OH(5S,6R,15S)); PA(18:2(9Z,12Z)/20:4(8Z,11Z,14Z,17Z)); PA(18:2(9Z,12Z)/20:4(8Z,11Z,14Z,17Z)-2OH(5S,6R)); PA(18:2(9Z,12Z)/20:5(5Z,8Z,10E,14Z,17Z)-OH(12)); PA(18:2(9Z,12Z)/20:5(5Z,8Z,11Z,14Z,16E)-OH(18)); PA(18:2(9Z,12Z)/20:5(5Z,8Z,11Z,14Z,16E)-OH(18R)); PA(18:2(9Z,12Z)/20:5(5Z,8Z,11Z,14Z,17Z)); PA(18:2(9Z,12Z)/20:5(6E,8Z,11Z,14Z,17Z)-OH(5)); PA(18:2(9Z,12Z)/20:5(7Z,9Z,11E,13E,17Z)-3OH(5,6,15)); PA(18:2(9Z,12Z)/22:0); PA(18:2(9Z,12Z)/22:1(13Z)); PA(18:2(9Z,12Z)/22:2(13Z,16Z)); PA(18:2(9Z,12Z)/22:4(7Z,10Z,13Z,16Z)); PA(18:2(9Z,12Z)/22:5(4Z,7Z,10Z,13Z,16Z)); PA(18:2(9Z,12Z)/22:5(4Z,7Z,10Z,13Z,19Z)-O(16,17)); PA(18:2(9Z,12Z)/22:5(7Z,10Z,13Z,16Z,19Z)); PA(18:2(9Z,12Z)/22:6(4Z,7Z,10Z,12E,16Z,19Z)-OH(14)); PA(18:2(9Z,12Z)/22:6(4Z,7Z,10Z,13E,15E,19Z)-OH(17)); PA(18:2(9Z,12Z)/22:6(4Z,7Z,10Z,13Z,16Z,19Z)); PA(18:2(9Z,12Z)/22:6(4Z,7Z,11E,13Z,15E,19Z)-2OH(10S,17)); PA(18:2(9Z,12Z)/22:6(4Z,8Z,10Z,13Z,16Z,19Z)-OH(7)); PA(18:2(9Z,12Z)/22:6(5Z,7Z,10Z,13Z,16Z,19Z)-OH(4)); PA(18:2(9Z,12Z)/22:6(5Z,8E,10Z,13Z,15E,19Z)-2OH(7S, 17S)); PA(18:2(9Z,12Z)/24:0); PA(18:2(9Z,12Z)/24:1(15Z)); PA(18:2(9Z,12Z)/5-iso PGF2VI); PA(18:2(9Z,12Z)/6 keto-PGF1alpha); PA(18:2(9Z,12Z)/LTE4); PA(18:2(9Z,12Z)/PGD1); PA(18:2(9Z,12Z)/PGD2); PA(18:2(9Z,12Z)/PGE1); PA(18:2(9Z,12Z)/PGE2); PA(18:2(9Z,12Z)/PGF1alpha); PA(18:2(9Z,12Z)/PGF2alpha); PA(18:2(9Z,12Z)/PGJ2); PA(18:2(9Z,12Z)/TXB2); PA(18:3(10,12,15)-OH(9)/10:0); PA(18:3(10,12,15)-OH(9)/12:0); PA(18:3(10,12,15)-OH(9)/13:0); PA(18:3(10,12,15)-OH(9)/14:0); PA(18:3(10,12,15)-OH(9)/14:1(9Z)); PA(18:3(10,12,15)-OH(9)/15:0); PA(18:3(10,12,15)-OH(9)/16:0); PA(18:3(10,12,15)-OH(9)/16:1(9Z)); PA(18:3(10,12,15)-OH(9)/17:0); PA(18:3(10,12,15)-OH(9)/18:0); PA(18:3(10,12,15)-OH(9)/18:1(11Z)); PA(18:3(10,12,15)-OH(9)/18:1(9Z)); PA(18:3(10,12,15)-OH(9)/18:2(9Z,11Z)); PA(18:3(10,12,15)-OH(9)/18:2(9Z,12Z))